Bifidobacterium shunt in Dyadobacter sp. SG02
Subsystem of Dyadobacter_sp_SG02 (AuReMe/HoloInteract), a genome-scale metabolic model of Dyadobacter sp. SG02. It holds 10 reactions and 14 genes.

- D-sedoheptulose 7-phosphate + D-glyceraldehyde 3-phosphate <-> D-ribose 5-phosphate + D-xylulose 5-phosphate in the cytosol. transketolase, encoded by (BMW93_RS28470) or (BMW93_RS01860) or (BMW93_RS08845) or (BMW93_RS01870).
- D-ribose 5-phosphate <-> D-ribulose 5-phosphate in the cytosol. ribose 5-phosphate isomerase B, encoded by (BMW93_RS02985) or (BMW93_RS28790).
- D-ribulose 5-phosphate <-> D-xylulose 5-phosphate in the cytosol. ribulose-phosphate 3-epimerase, encoded by BMW93_RS01840.
- 2-phospho-D-glycerate <-> phosphoenolpyruvate + H2O in the cytosol. phosphopyruvate hydratase, encoded by BMW93_RS19430.
- H+ + phosphoenolpyruvate + ADP -> pyruvate + ATP in the cytosol. pyruvate kinase, encoded by BMW93_RS22870.
- 2-phospho-D-glycerate <-> 3-phospho-D-glycerate in the cytosol. 2,3-bisphosphoglycerate-independent phosphoglycerate mutase, encoded by BMW93_RS19440.
- 3-phospho-D-glycerate + ATP <-> 3-phospho-D-glyceroyl phosphate + ADP in the cytosol. phosphoglycerate kinase, encoded by BMW93_RS15455.
- D-glyceraldehyde 3-phosphate + phosphate + NAD+ <-> H+ + 3-phospho-D-glyceroyl phosphate + NADH in the cytosol. type I glyceraldehyde-3-phosphate dehydrogenase, encoded by BMW93_RS27745.
- ATP + acetate <-> ADP + acetyl phosphate in the cytosol. acetate/propionate family kinase, encoded by BMW93_RS20825.
- α-D-glucose 6-phosphate <-> β-D-fructofuranose 6-phosphate in the cytosol. glucose-6-phosphate isomerase, encoded by BMW93_RS13485.

Genes: BMW93_RS28470, BMW93_RS01860, BMW93_RS08845, BMW93_RS01870, BMW93_RS19430, BMW93_RS19440, BMW93_RS20825, BMW93_RS27745, BMW93_RS22870, BMW93_RS13485, BMW93_RS15455, BMW93_RS02985, BMW93_RS28790, BMW93_RS01840